Chloroalkane and chloroalkene degradation in Enterococcus faecalis (strain 62)
Subsystem of Path2Models BMID000000142826, a genome-scale metabolic model of Enterococcus faecalis (strain 62). It holds 3 reactions and 2 genes.
The model assigns no subsystems; reactions are grouped by the KEGG pathway of their KEGG reaction, so a group may be only a fragment of its pathway. Arrows are two-way because the pipeline did not curate directions.

- H(+) + NADH(2-) + trans-3-Chloroallyl aldehyde ⇌ 3-chloroprop-2-en-1-ol + NAD(+) in the intracellular. trans-3-Chloro-2-propene-1-ol:NAD+ oxidoreductase (EC 1.1.1.1), encoded by EF62_1273. KEGG R05233.
- H(+) + NADH(2-) + cis-3-Chloroallyl aldehyde ⇌ cis-3-chloroprop-2-en-1-ol + NAD(+) in the intracellular. cis-3-chloro-2-propene-1-ol:NAD+ oxidoreductase (EC 1.1.1.1), encoded by EF62_1273. KEGG R05234.
- H(+) + glycolate + Cl(-) ⇌ chloroacetate + H2O in the intracellular. Chloroacetic acid halidohydrolase (EC 3.8.1.10, 3.8.1.2, 3.8.1.3, 3.8.1.9), encoded by EF62_1195. KEGG R05287.